One subsystem of AGORA 1.03 Bacteroides coprophilus DSM 18228, a genome-scale metabolic model of Bacteroides coprophilus DSM 18228: 6 reactions and 2 genes.

- H2O + mannotriose (beta-1,4) <-> D-Galactose + Melibiose in the cytosol. Alpha-galactosidase (EC 3.2.1.22), encoded by 547042.5.peg.2028.
- H2O + Stachyose <-> D-Galactose + Raffinose in the cytosol. a-galactosidase (stachyose), encoded by 547042.5.peg.2028.
- H2O + Raffinose -> D-Galactose + Sucrose in the cytosol. Raffinose galactohydrolase (EC 3.2.1, 3.2.1.22), encoded by 547042.5.peg.2028.
- H2O + Sucrose -> D-Fructose + D-glucose in the cytosol. sucrose hydrolyzing enzyme (EC 2.4.1.10, 2.4.1.4, 2.4.1.9), no gene assigned.
- H2O + Raffinose -> D-Fructose + Melibiose in the cytosol. raffinose hydrolyzing enzyme (EC 3.2.1.26), encoded by 547042.5.peg.2046.
- H2O + Melibiose -> D-Galactose + D-glucose in the cytosol. a-galactosidase (melibiose) (EC 3.2.1.22), encoded by 547042.5.peg.2028.

Subsystem: Plant polysaccharide degradation